EMBL GEMs Kurthia senegalensis type strain JC8E: Reactions with no subsystem
Organism: Kurthia senegalensis type strain JC8E
17 reactions and 15 genes.

1. Alcohol dehydrogenase (propanol) (ALCD3), EC 1.1.1.202
   NAD+ + 1-Propanol <=> H+ + NADH + Propanal  (cytosol)
   Genes: WP_010304407.1

2. Cysteine transaminase irreversible (CYSTAi), EC 2.6.1.3
   L-Glutamate + Mercaptopyruvate => 2-Oxoglutarate + L-Cysteine  (cytosol)
   Genes: WP_010300662.1

3. SCYSSL (SCYSSL_1)
   2 Reduced glutathione + S-Sulfo-L-cysteine <=> L-Cysteine + Oxidized glutathione + H+ + Sulfite  (cytosol)

4. O succinylhomoserine lyase  L cysteine (SHSL1_1)
   L-Cysteine + O-Succinyl-L-homoserine => H+ + Succinate + L Cystathionine  (cytosol)
   Genes: WP_026022478.1

5. Cystathionine b lyase (CYSTL_1)
   H2O + L Cystathionine => L-Homocysteine + Ammonium + Pyruvate  (cytosol)
   Genes: WP_010300878.1

6. Biomass reaction (Growth)
   0.000215957 10-Formyltetrahydrofolate + 0.497466 L-Alanine + 0.000215957 S-Adenosyl-L-methionine + 0.286451 L-Arginine + 0.233442 L-Asparagine + 0.233442 L-Aspartate + 52.4155 ATP + 0.00504062 Calcium + 0.00504062 Chloride + 0.000557809 CoA + 9.68419e-05 Co2+ + 0.129292 CTP + 0.000686609 Cu2+ + 0.0886878 L-Cysteine + 0.0253397 DATP + 0.0261638 DCTP + 0.0261638 DGTP + 0.0253397 DTTP + 0.000215957 FAD + 0.00650293 Fe2+ + 0.00756142 Fe3+ + 0.254849 L-Glutamine + 0.254849 L-Glutamate + 0.59329 Glycine + 0.208303 GTP + 47.0666 H2O + 0.0917461 L-Histidine + 0.281354 L-Isoleucine + 0.189029 Potassium + 0.436303 L-Leucine + 0.332324 L-Lysine + 0.148832 L-Methionine + 0.00840103 Magnesium + 0.000215957 5,10-Methylenetetrahydrofolate + 0.000669178 Mn2+ + 9.68419e-05 Menaquinol 8 + 0.00177318 NAD+ + 0.000432883 NADP+ + 0.179414 L-Phenylalanine + 0.214074 L-Proline + 0.000215957 Pyridoxal 5'-phosphate + 0.000215957 Riboflavin + 0.208977 L-Serine + 0.004201 Sulfate + 0.000215957 5,6,7,8-Tetrahydrofolate + 0.000215957 Thiamine diphosphate + 0.245675 L-Threonine + 0.0550478 L-Tryptophan + 0.133541 L-Tyrosine + 0.0968419 Undecaprenyl-diphospho-N-acetylmuramoyl-(N-acetylglucosamine)-L-ala-D-glu-meso-2,6-diaminopimeloyl-D-ala-D-ala + 0.139553 UTP + 0.409798 L-Valine + 0.000330231 Zinc => 52.2462 ADP + 52.2462 H+ + 52.242 Phosphate + 0.749462 Diphosphate  (cytosol)

7. 3 hydroxyacyl CoA dehydratase  3 hydroxydodecanoyl CoA (ECOAH5_2)
   (S)-3-Hydroxydodecanoyl-CoA <=> H2O + Trans Dodec 2 enoyl CoA  (cytosol)
   Genes: WP_010303671.1 or WP_010304932.1

8. NAD(P)H-flavin oxidoreductase (FLDO), EC 1.5.1.39
   Reduced FMN + NADP+ => FMN + H+ + NADPH  (cytosol)
   Genes: WP_010301964.1 or WP_010302700.1

9. Glutathione peroxidase (GTHPe_1)
   Oxidized glutathione + 2 H2O <=> 2 Reduced glutathione + Hydrogen peroxide  (extracellular space)
   Genes: WP_010305495.1

10. 3 hydroxyacyl CoA dehydrogenase  acetoacetyl CoA (HACD1_2)
   Acetoacetyl-CoA + H+ + NADH <=> NAD+ + S 3 Hydroxybutyryl CoA  (cytosol)
   Genes: WP_010306708.1

11. 3 hydroxyacyl CoA dehydratase  3 hydroxybutanoyl CoA (ECOAH1_2)
   S 3 Hydroxybutyryl CoA <=> Crotonoyl-CoA + H2O  (cytosol)
   Genes: WP_010303671.1 or WP_010304932.1

12. 2-hydroxyhepta-2,4-diene-1,7-dioate isomerase (HHDDI_1)
   2-Hydroxyhepta-2-4-dienedioate <=> 2-Oxohept-3-ene-1,7-dioate  (cytosol)

13. IMP cyclohydrolase (ICH), EC 3.5.4.10
   5-Formamido-1-(5-phospho-D-ribosyl)imidazole-4-carboxamide => H2O + IMP  (cytosol)
   Genes: WP_010308588.1

14. Acetohydroxy acid isomeroreductase (KARA1i), EC 1.1.1.86
   (S)-2-Acetolactate + H+ + NADPH => (R)-2,3-Dihydroxy-3-methylbutanoate + NADP+  (cytosol)
   Genes: WP_010300551.1

15. Nicotinate phosphoribosyltransferase (NCTPPRT)
   Nicotinate D-ribonucleotide + Diphosphate <=> H+ + Nicotinate + 5-Phospho-alpha-D-ribose 1-diphosphate  (cytosol)

16. Phosphoglycerate kinase (PGK_1)
   3-Phospho-D-glyceroyl phosphate + ADP <=> 3-Phospho-D-glycerate + ATP  (cytosol)
   Genes: WP_010306809.1

17. Phosphoglycerate mutase (PGM_1), EC 5.4.2.12
   3-Phospho-D-glycerate <=> D-Glycerate 2-phosphate  (cytosol)
   Genes: WP_010301988.1 or WP_010306802.1

Genes: WP_010304407.1, WP_010300662.1, WP_010300878.1, WP_010303671.1, WP_010304932.1, WP_010301964.1, WP_010302700.1, WP_010305495.1, WP_010306708.1, WP_010308588.1, WP_010300551.1, WP_010306809.1, WP_010301988.1, WP_010306802.1, WP_026022478.1